Sulfur Metabolism (SMP0441659)

Organism: Escherichia coli DH1
Category: Metabolite Pathway / Metabolic

Summary
The sulfur metabolism pathway starts in three possible ways. The first is the uptake of sulfate through an active transport reaction via a sulfate transport system containing an ATP-binding protein which hydrolyses ATP. Sulfate is converted by the sulfate adenylyltransferase enzymatic complex to adenosine phosphosulfate through the addition of adenine from a molecule of ATP, along with one phosphate group. Adenosine phosphosulfate is further converted to phoaphoadenosine phosphosulfate through an ATP hydrolysis and dehydrogenation reaction by the adenylyl-sulfate kinase. Phoaphoadenosine phosphosulfate is finally dehydrogenated and converted to sulfite by phosphoadenosine phosphosulfate reductase. This reaction requires magnesium, and adenosine 3',5'-diphosphate is the bi-product. A thioredoxin is also oxidized. Sulfite can also be produced from the dehydrogenation of cyanide along with the conversion of thiosulfate to thiocyanate by the thiosulfate sulfurtransferase enzymatic complex. Sulfite next undergoes a series of reactions that lead to the production of pyruvic acid, which is a precursor for pathways such as gluconeogenesis. The first reaction in this series is the conversion of sulfite to hydrogen sulfide through hygrogenation and the deoxygenation of sulfite to form a water molecule. The reaction is catalyzed by the sulfite reductase [NADPH] flavoprotein alpha and beta components. Siroheme, 4Fe-4S, flavin mononucleotide, and FAD function as cofactors or prosthetic groups. Hydrogen sulfide next undergoes dehydrogenation in a reversible reaction to form L-Cysteine and acetic acid, via the cysteine synthase complex and the coenzyme pyridoxal 5'-phosphate. L-Cysteine is dehydrogenated and converted to 2-aminoacrylic acid (a bronsted acid) and hydrogen sulfide(which may be reused) by a larger enzymatic complex composed of cysteine synthase A/B, protein malY, cystathionine-β-lyase, and tryptophanase, along with the coenzyme pyridoxal 5'-phosphate. 2-aminoacrylic acid isomerizes to 2-iminopropanoate, which along with a water molecule and a hydrogen ion is lastly converted to pyruvic acid and ammonium in a spontaneous fashion. The second possible initial starting point for sulfur metabolism is the import of taurine(an alternate sulfur source) into the cytoplasm via the taurine ABC transporter complex. Taurine, oxoglutaric acid, and oxygen are converted to sulfite by the alpha-ketoglutarate-dependent taurine dioxygenase. Carbon dioxide, succinic acid, and aminoacetaldehyde are bi-products of this reaction. Sulfite next enters pyruvic acid synthesis as already described. The third variant of sulfur metabolism starts with the import of an alkyl sulfate into the cytoplasm via an aliphatic sulfonate ABC transporter complex which hydrolyses ATP. The alkyl sulfate is dehydrogenated and along with oxygen is converted to sulfite and an aldehyde by the FMNH2-dependent alkanesulfonate monooxygenase enzyme. Water and flavin mononucleotide(which is used in a subsequent reaction as a prosthetic group) are also produced. Sulfite is next converted to pyruvic acid by the process already described.

References
PMID 2185135, PMID 1316900, PMID 9278503, PMID 16738553, PMID 1332767, PMID 10506196, PMID 8905232, PMID 8955387, PMID 3045764, PMID 1712397, PMID 9097039, PMID 14672665